A KEGG organism pathway
Organism: Sporomusa rhizae (Prokaryotes > Bacteria > other Bacillota > Sporomusa)
Derived from the reference map by orthology, which does not show that the pathway is active here.
Only part of this genome's gene assignments is listed here.

Reaction sequence 1 (genes listed for only part of it)
1) Carbamoyl phosphate + L-Ornithine => L-Citrulline. Carbamoyl phosphate + L-Ornithine <=> Orthophosphate + L-Citrulline (R01398, EC 2.1.3.3). Catalysed by ornithine carbamoyltransferase: argF_1 (SRRS_04960).
2) L-Citrulline + L-Aspartate => N-(L-Arginino)succinate. ATP + L-Citrulline + L-Aspartate <=> AMP + Diphosphate + N-(L-Arginino)succinate (R01954, EC 6.3.4.5). Catalysed by argininosuccinate synthase: argG (SRRS_04970).
3) N-(L-Arginino)succinate => L-Arginine + Fumarate. Reaction R01086.

Further reactions
  2-Dehydro-3-deoxy-D-arabino-heptonate 7-phosphate => 3-Dehydroquinate. 2-Dehydro-3-deoxy-D-arabino-heptonate 7-phosphate <=> 3-Dehydroquinate + Orthophosphate (R03083, EC 4.2.3.4). Catalysed by 3-dehydroquinate synthase: aroB_1 (SRRS_22050).
  L-Threonine => 2-Oxobutanoate. L-Threonine <=> 2-Oxobutanoate + Ammonia (R00996, EC 4.3.1.19). Catalysed by threonine dehydratase: tdcB_1 (SRRS_01810), tdcB_3 (SRRS_52090).
  L-Methionine => S-Adenosyl-L-methionine. Orthophosphate + Diphosphate + S-Adenosyl-L-methionine <=> ATP + L-Methionine + H2O (R00177, EC 2.5.1.6). Catalysed by S-adenosylmethionine synthetase: metK (SRRS_25010).
  D-Ribose 5-phosphate => 5-Phospho-alpha-D-ribose 1-diphosphate. ATP + D-Ribose 5-phosphate <=> AMP + 5-Phospho-alpha-D-ribose 1-diphosphate (R01049, EC 2.7.6.1). Catalysed by ribose-phosphate pyrophosphokinase: prs (SRRS_02780).
  L-Serine => Pyruvate. L-Serine <=> Pyruvate + Ammonia (R00220, EC 4.3.1.19). Catalysed by threonine dehydratase: tdcB_1, tdcB_3.

The pathway described above: Biosynthesis of amino acids - Sporomusa rhizae
KEGG pathway srha01230
Class: Pathway map

This map presents a modular architecture of the biosynthesis pathways of twenty amino acids, which may be viewed as consisting of the core part and its extensions. The core part is the KEGG module for conversion of three-carbon compounds from glyceraldehyde-3P to pyruvate, together with the pathways around serine and glycine. This KEGG module is the most conserved one in the KEGG MODULE database and is found in almost all the completely sequenced genomes. The extensions are the pathways containing the reaction modules RM001, RM033, RM032, and RM002 for biosynthesis of branched-chain amino acids (left) and basic amino acids (bottom), and the pathways for biosynthesis of histidine and aromatic amino acids (top right). It is interesting to note that the so-called essential amino acids that cannot be synthesized in human and other organisms generally appear in these extensions. Furthermore, the bottom extension of basic amino acids appears to be most divergent containing multiple pathways for lysine biosynthesis and multiple gene sets for arginine biosynthesis.

Modules complete in this genome
  PRPP biosynthesis, ribose-5P => PRPP (M00005)
